Valine, leucine, and isoleucine metabolism in Prevotella loescheii DSM 19665 JCM 12249 ATCC 15930
Subsystem of EMBL GEMs Prevotella loescheii DSM 19665 JCM 12249 ATCC 15930, a genome-scale metabolic model of Prevotella loescheii DSM 19665 JCM 12249 ATCC 15930. It holds 4 reactions and 2 genes.
The model file names no subsystems; reactions are grouped by the subsystem or pathway that their identifiers have in BiGG, VMH, KEGG or MetaCyc, so a group may be only a fragment of its pathway.

- 2-Oxoglutarate + L-Isoleucine ⇌ (S)-3-Methyl-2-oxopentanoate + L-Glutamate in the cytosol. Isoleucine transaminase (EC 2.6.1.42), encoded by F453_RS0111130 [WP_018968084_1].
- 2-Oxoglutarate + L-Leucine ⇌ 4-Methyl-2-oxopentanoate + L-Glutamate in the cytosol. Leucine transaminase (EC 2.6.1.67), encoded by F453_RS0111130 [WP_018968084_1].
- 2-Oxoglutarate + L-Valine ⇌ 3-Methyl-2-oxobutanoate + L-Glutamate in the cytosol. Valine transaminase (EC 2.6.1.6), encoded by F453_RS0111130 [WP_018968084_1].
- L-Threonine → 2-Oxobutanoate + Ammonium in the cytosol. L-threonine deaminase (EC 4.3.1.19), encoded by F453_RS0106720 [WP_025790038_1].

Genes: F453_RS0111130, F453_RS0106720